A KEGG organism pathway
Organism: Prosthecochloris sp. SCSIO W1103 (Prokaryotes > Bacteria > Chlorobiota > Prosthecochloris)
Genes are placed on KEGG's reference pathway by orthology. The organism may not use every step.
Only part of this genome's gene assignments is listed here.

## Reaction sequence 1
1) D-Glucose 1-phosphate => dTDP-glucose. dTTP + D-Glucose 1-phosphate <=> Diphosphate + dTDP-glucose (R02328, EC 2.7.7.24). Catalysed by glucose-1-phosphate thymidylyltransferase: rfbA (OO005_02855), OO005_04330.
2) dTDP-glucose => dTDP-4-oxo-6-deoxy-D-glucose. dTDP-glucose <=> dTDP-4-oxo-6-deoxy-D-glucose + H2O (R06513, EC 4.2.1.46). Catalysed by dTDP-glucose 4,6-dehydratase: rfbB (OO005_02870).
3) dTDP-4-oxo-6-deoxy-D-glucose <=> dTDP-4-dehydro-beta-L-rhamnose (R06514, EC 5.1.3.13). Catalysed by dTDP-4-dehydrorhamnose 3,5-epimerase: rfbC (OO005_02865).
4) dTDP-4-dehydro-beta-L-rhamnose => dTDP-L-rhamnose. dTDP-L-rhamnose + NADP+ <=> dTDP-4-dehydro-beta-L-rhamnose + NADPH + H+ (R02777, EC 1.1.1.133). Catalysed by dTDP-4-dehydrorhamnose reductase: rfbD (OO005_02965).

## Reaction sequence 2 (genes listed for only part of it)
1) D-Ribulose 5-phosphate <=> D-Arabinose 5-phosphate. Reaction R01530.
2) D-Arabinose 5-phosphate => 3-Deoxy-D-manno-octulosonate 8-phosphate. 3-Deoxy-D-manno-octulosonate 8-phosphate + Orthophosphate <=> Phosphoenolpyruvate + D-Arabinose 5-phosphate + H2O (R03254, EC 2.5.1.55). Catalysed by 2-dehydro-3-deoxyphosphooctonate aldolase (KDO 8-P synthase): kdsA (OO005_12460).
3) 3-Deoxy-D-manno-octulosonate 8-phosphate => 3-Deoxy-D-manno-octulosonate. 3-Deoxy-D-manno-octulosonate 8-phosphate + H2O <=> 3-Deoxy-D-manno-octulosonate + Orthophosphate (R03350, EC 3.1.3.45). Catalysed by 3-deoxy-D-manno-octulosonate 8-phosphate phosphatase (KDO 8-P phosphatase): OO005_04995.
4) 3-Deoxy-D-manno-octulosonate => CMP-3-deoxy-D-manno-octulosonate. CTP + 3-Deoxy-D-manno-octulosonate <=> Diphosphate + CMP-3-deoxy-D-manno-octulosonate (R03351, EC 2.7.7.38). Catalysed by 3-deoxy-manno-octulosonate cytidylyltransferase (CMP-KDO synthetase): kdsB (OO005_02290).

## Reaction sequence 3 (genes listed for only part of it)
1) Sedoheptulose 7-phosphate => D-glycero-beta-D-manno-Heptose 7-phosphate. Reaction R05645.
2) D-glycero-beta-D-manno-Heptose 7-phosphate => D-glycero-beta-D-manno-Heptose 1,7-bisphosphate. ATP + D-glycero-beta-D-manno-Heptose 7-phosphate <=> ADP + D-glycero-beta-D-manno-Heptose 1,7-bisphosphate (R05646, EC 2.7.1.167). Catalysed by D-glycero-beta-D-manno-heptose-7-phosphate kinase: rfaE1 (OO005_05395).
3) D-glycero-beta-D-manno-Heptose 1,7-bisphosphate => D-glycero-beta-D-manno-Heptose 1-phosphate. Reaction R05647.
4) D-glycero-beta-D-manno-Heptose 1-phosphate => ADP-D-glycero-beta-D-manno-heptose. ATP + D-glycero-beta-D-manno-Heptose 1-phosphate <=> Diphosphate + ADP-D-glycero-beta-D-manno-heptose (R05644, EC 2.7.7.70). Catalysed by D-glycero-beta-D-manno-heptose 1-phosphate adenylyltransferase: rfaE2 (OO005_11270).
5) ADP-D-glycero-beta-D-manno-heptose <=> ADP-L-glycero-beta-D-manno-heptose (R05176, EC 5.1.3.20). Catalysed by ADP-L-glycero-D-manno-heptose 6-epimerase: rfaD (OO005_07320).

## Further reactions
GDP-mannose => GDP-4-dehydro-6-deoxy-D-mannose. GDP-mannose <=> GDP-4-dehydro-6-deoxy-D-mannose + H2O (R00888, EC 4.2.1.47). Catalysed by GDPmannose 4,6-dehydratase: gmd (OO005_02750).
D-Mannose 1-phosphate <=> GDP-mannose. GTP + D-Mannose 1-phosphate <=> Diphosphate + GDP-mannose (R00885, EC 2.7.7.13). Catalysed by mannose-1-phosphate guanylyltransferase / mannose-6-phosphate isomerase: OO005_02850.

Name of this pathway: O-Antigen nucleotide sugar biosynthesis - Prosthecochloris sp. SCSIO W1103
KEGG pathway proi00541
Class: Metabolism > Glycan biosynthesis and metabolism

## Modules complete in this genome
CMP-KDO biosynthesis, ribulose-5P => CMP-KDO (M00063)
ADP-LDmanHep biosynthesis, sedoheptulose-7P => ADP-LDmanHep (M00064)
dTDP-L-Rha biosynthesis, Glc-1P => dTDP-L-Rha (M00793)
